bin_038 (David-Lee86/min-com-choc): rhamnogalacturonan type I degradation II (bacteria)
Organism: an organism or community that the file does not name
3 reactions and 2 genes.

1. RG-lyase
   a rhamnogalacturonan type I + H2O -> [rhamnogalacturonan I oligosaccharide]-α-L-rhamnose + 4-deoxy-4,5-unsaturated α-D-galactopyranosyluronate-[rhamnogalacturonan I oligosaccharide]  (cytosol)
   Genes: bin_038_contig6_120019_120228_-

2. YesX
   4-deoxy-4,5-unsaturated α-D-galactopyranosyluronate-[rhamnogalacturonan I oligosaccharide] -> 2-O-(4-deoxy-β-L-threo-hex-4-enopyranuronosyl)-α-L-rhamnopyranose + α-D-galacturonate-[rhamnogalacturonan I oligosaccharide]  (cytosol)

3. 2-O-(4-deoxy-beta-L-threo-hex-4-enopyranuronosyl)-alpha-L-rhamnopyranose hydrolase
   2-O-(4-deoxy-β-L-threo-hex-4-enopyranuronosyl)-α-L-rhamnopyranose + H2O -> 4-deoxy-L-threo-hex-4-enopyranuronate + L-Rhamnose  (cytosol)
   Genes: bin_038_contig2_206419_207558_-

Genes: bin_038_contig6_120019_120228_-, bin_038_contig2_206419_207558_-